KBase model GCF_000007085.1: Purine metabolism
Organism: Caldanaerobacter subterraneus subsp. tengcongensis MB4
46 reactions and 26 genes.
The model file names no subsystems; reactions are grouped by the subsystem or pathway that their identifiers have in BiGG, VMH, KEGG or MetaCyc, so a group may be only a fragment of its pathway.

reaction | equation | compartment | EC | gene rule | PMID
ATP:AMP phosphotransferase | ATP + AMP + H+ <=> 2 ADP | cytosol | 2.7.4.3 | TTE_RS10845 | -
1-(5-Phospho-D-ribosyl)-5-amino-4-imidazolecarboxylate carboxy-lyase | H+ + 5'-Phosphoribosyl-4-carboxy-5-aminoimidazole => CO2 + AIR | cytosol | 4.1.1.21 | TTE_RS02785 or TTE_RS02785 | -
2-(Formamido)-N1-(5-phosphoribosyl)acetamidine cyclo-ligase (ADP-forming) | ATP + 5'-Phosphoribosylformylglycinamidine <=> ADP + Phosphate + H+ + AIR | cytosol | 6.3.3.1 | TTE_RS02805 | -
2'-Deoxyguanosine 5'-monophosphate phosphohydrolase | H2O + dGMP => Phosphate + Deoxyguanosine | cytosol | 3.1.3.5 | TTE_RS01650 | -
Deoxyguanosine:orthophosphate ribosyltransferase | Phosphate + Deoxyguanosine <=> Guanine + deoxyribose-1-phosphate | cytosol | 2.4.2.1, 2.4.2.4 | TTE_RS08410 | -
guanosine:phosphate alpha-D-ribosyltransferase | Phosphate + Guanosine <=> Guanine + Ribose 1-phosphate | cytosol | 2.4.2.1, 2.4.2.15 | TTE_RS08410 | -
GMP:diphosphate 5-phospho-alpha-D-ribosyltransferase | PRPP + Guanine => PPi + H+ + GMP | cytosol | 2.4.2.22, 2.4.2.7, 2.4.2.8 | TTE_RS11455 | -
Guanosine 5'-monophosphate phosphohydrolase | H2O + GMP => Phosphate + Guanosine | cytosol | 3.1.3.5 | TTE_RS01650 | -
ATP:GMP phosphotransferase | ATP + H+ + GMP <=> ADP + GDP | cytosol | 2.7.4.8 | TTE_RS07225 | -
inosine:phosphate alpha-D-ribosyltransferase | Phosphate + Inosine <=> HYXN + Ribose 1-phosphate | cytosol | 2.4.2.1, 2.4.2.15 | TTE_RS08410 | -
IMP:diphosphate phospho-D-ribosyltransferase | PRPP + HYXN => PPi + H+ + IMP | cytosol | 2.4.2.8 | TTE_RS11455 | -
IMP:L-aspartate ligase (GDP-forming) | GTP + L-Aspartate + IMP => Phosphate + GDP + 2 H+ + Adenylosuccinate | cytosol | 6.3.4.4 | TTE_RS12820 | -
N6-(1,2-dicarboxyethyl)AMP AMP-lyase (fumarate-forming) | Adenylosuccinate <=> AMP + Fumarate | cytosol | 4.3.2.2 | TTE_RS06525 | -
1-(5'-Phosphoribosyl)-5-amino-4-(N-succinocarboxamide)-imidazole AMP-lyase | SAICAR <=> H+ + Fumarate + AICAR | cytosol | 4.3.2.2 | TTE_RS06525 | -
10-Formyltetrahydrofolate:5'-phosphoribosyl-5-amino-4-imidazolecarboxamide formyltransferase | 10-Formyltetrahydrofolate + AICAR <=> Tetrahydrofolate + FAICAR | cytosol | 2.1.2.3 | TTE_RS02815 | -
10-Formyltetrahydrofolate:5'-phosphoribosylglycinamide formyltransferase | 10-Formyltetrahydrofolate + GAR <=> H+ + Tetrahydrofolate + N-Formyl-GAR | cytosol | 2.1.2.2 | TTE_RS02810 | -
5'-Phosphoribosylformylglycinamide:L-glutamine amido-ligase (ADP-forming) | H2O + ATP + L-Glutamine + N-Formyl-GAR => ADP + Phosphate + L-Glutamate + H+ + 5'-Phosphoribosylformylglycinamidine | cytosol | 6.3.5.3 | TTE_RS03865 and TTE_RS03870 and TTE_RS03875 | -
IMP 1,2-hydrolase (decyclizing) | H2O + IMP <=> FAICAR | cytosol | 2.1.2.3, 3.5.4.10 | TTE_RS02815 | -
Inosine 5'-monophosphate phosphohydrolase | H2O + IMP => Phosphate + Inosine | cytosol | 3.1.3.5, 3.1.3.99 | TTE_RS01650 | -
IMP:NAD+ oxidoreductase | H2O + NAD + IMP <=> NADH + H+ + XMP | cytosol | 1.1.1.205 | TTE_RS02770 | -
Xanthosine 5'-phosphate phosphohydrolase | H2O + XMP => Phosphate + Xanthosine | cytosol | 3.1.3.5 | TTE_RS01650 | -
Xanthosine:orthophosphate ribosyltransferase | Phosphate + Xanthosine <=> XAN + Ribose 1-phosphate | cytosol | 2.4.2.-, 2.4.2.1 | TTE_RS08410 | -
XMP:pyrophosphate phosphoribosyltransferase | PRPP + XAN => PPi + H+ + XMP | cytosol | 2.4.2.22, 2.4.2.8 | TTE_RS11455 | -
Xanthosine-5'-phosphate:L-glutamine amido-ligase (AMP-forming) | H2O + ATP + L-Glutamine + XMP => PPi + AMP + L-Glutamate + 3 H+ + GMP | cytosol | 6.3.5.2 | - | -
Adenosine:phosphate alpha-D-ribosyltransferase | Phosphate + Adenosine <=> Adenine + Ribose 1-phosphate | cytosol | 2.4.2.1 | TTE_RS08410 | -
AMP:diphosphate phospho-D-ribosyltransferase | PRPP + Adenine => PPi + AMP + H+ | cytosol | 2.4.2.7, 2.4.2.8 | TTE_RS05680 | -
Deoxyadenosine:orthophosphate ribosyltransferase | Phosphate + Deoxyadenosine <=> Adenine + deoxyribose-1-phosphate | cytosol | 2.4.2.1 | TTE_RS08410 | -
Deoxyinosine:orthophosphate ribosyltransferase | Phosphate + Deoxyinosine <=> HYXN + deoxyribose-1-phosphate | cytosol | 2.4.2.1, 2.4.2.4 | TTE_RS08410 | -
2'-Deoxyguanosine 5'-triphosphate:oxydized-thioredoxin 2'-oxidoreductase | GTP + trdrd => H2O + dGTP + trdox | cytosol | 1.17.4.2 | TTE_RS08870 | -
ATP:dGDP phosphotransferase | ATP + dGDP <=> ADP + dGTP | cytosol | 2.7.4.6 | TTE_RS03580 | -
rxn04457 | 5-Hydroxy-2-oxo-4-ureido-2,5-dihydro-1H-imidazole-5-carboxylate => CO2 + (R)-Allantoin | cytosol | - | - | -
5-phosphoribosylamine:diphosphate phospho-alpha-D-ribosyltransferase (glutamate-amidating) | H2O + L-Glutamine + PRPP => PPi + L-Glutamate + H+ + 5-Phosphoribosylamine | cytosol | 2.4.2.14 | TTE_RS03880 | -
5-Phospho-D-ribosylamine:glycine ligase (ADP-forming) | ATP + Glycine + 5-Phosphoribosylamine => ADP + Phosphate + H+ + GAR | cytosol | 6.3.4.13 | TTE_RS02820 | -
ATP:GDP phosphotransferase | ATP + GDP <=> ADP + GTP | cytosol | 2.7.4.6 | TTE_RS03580 | -
Adenosine 5'-monophosphate phosphohydrolase | H2O + AMP => Phosphate + Adenosine | cytosol | 3.1.3.5 | TTE_RS01650 | -
ATP:(d)GMP phosphotransferase | ATP + H+ + dGMP <=> ADP + dGDP | cytosol | 2.7.4.12, 2.7.4.8 | TTE_RS07225 | -
1-(5-Phosphoribosyl)-5-amino-4-carboxyimidazole:L-aspartate ligase (ADP-forming) | ATP + L-Aspartate + 5'-Phosphoribosyl-4-carboxy-5-aminoimidazole => ADP + Phosphate + H+ + SAICAR | cytosol | 6.3.2.6 | TTE_RS02800 | -
ATP:IDP phosphotransferase | ATP + IDP <=> ADP + ITP | cytosol | 2.7.4.6 | TTE_RS03580 | -
ADPribose ribophosphohydrolase | H2O + ADPribose => AMP + 2 H+ + ribose-5-phosphate | cytosol | 3.6.1.-, 3.6.1.13, 3.6.1.21 | TTE_RS08560 and TTE_RS06245 | -
ATP:GTP 3'-diphosphotransferase | ATP + GTP <=> AMP + 2 H+ + Guanosine 5'-triphosphate,3'-diphosphate | cytosol | 2.7.6.5 | TTE_RS05685 | -
ATP diphosphate-lyase (cyclizing; 3',5'-cyclic-AMP-forming) | ATP => PPi + H+ + cAMP | cytosol | 4.6.1.1 | TTE_RS10395 or TTE_RS10395 | -
ATP:dAMP phosphotransferase | ATP + H+ + dAMP <=> ADP + dADP | cytosol | 2.7.4.11, 2.7.4.3 | TTE_RS10845 | -
ATP:dADP phosphotransferase | ATP + dADP <=> ADP + dATP | cytosol | 2.7.4.6 | TTE_RS03580 | -
2'-Deoxyadenosine 5'-monophosphate phosphohydrolase | H2O + dAMP => Phosphate + Deoxyadenosine | cytosol | 3.1.3.5 | TTE_RS01650 | -
ATP:carbamate phosphotransferase | ATP + CO2 + NH3 <=> ADP + 2 H+ + Carbamoylphosphate | cytosol | 2.7.2.2 | TTE_RS02540 | -
2'-Deoxyadenosine 5'-triphosphate:oxydized-thioredoxin 2'-oxidoreductase | ATP + trdrd => H2O + dATP + trdox | cytosol | 1.17.4.2 | TTE_RS08870 | -

Genes: TTE_RS11455, TTE_RS08410, TTE_RS06525, TTE_RS10845, TTE_RS01650, TTE_RS02785, TTE_RS08870, TTE_RS05680, TTE_RS03880, TTE_RS03580, TTE_RS12820, TTE_RS07225, TTE_RS02800, TTE_RS02815, TTE_RS08560, TTE_RS06245, TTE_RS02820, TTE_RS05685, TTE_RS10395, TTE_RS02805, TTE_RS02770, TTE_RS03865, TTE_RS03870, TTE_RS03875, TTE_RS02540, TTE_RS02810